Peptide metabolism in Bifidobacterium animalis subsp lactis BS 01
Subsystem of AGORA2 Bifidobacterium animalis subsp lactis BS 01, a genome-scale metabolic model of Bifidobacterium animalis subsp lactis BS 01, version 2.01. It holds 18 reactions and 2 genes.

- L-alanyl-L-aspartate + H2O <=> L-alanine + L-aspartate in the cytosol. Hydrolysis of L-alanyl-L-aspartate (EC 3.4.11.23), encoded by FEM_RS02885 or FEM_RS06800.
- L-alanyl-L-glutamine + H2O <=> L-alanine + L-glutamine in the cytosol. Hydrolysis of L-alanyl-L-glutamine (EC 3.4.11.23), encoded by FEM_RS02885 or FEM_RS06800.
- L-alanyl-L-glutamate + H2O <=> L-alanine + L-glutamate in the cytosol. Hydrolysis of L-alanyl-L-glutamate (EC 3.4.11.23), encoded by FEM_RS02885 or FEM_RS06800.
- L-alanylglycine + H2O <=> L-alanine + Glycine in the cytosol. Hydrolysis of L-alanylglycine (EC 3.4.11.23), encoded by FEM_RS02885 or FEM_RS06800.
- L-alanyl-L-histidine + H2O <=> L-alanine + L-histidine in the cytosol. Hydrolysis of L-alanyl-L-histidine (EC 3.4.11.23), encoded by FEM_RS02885 or FEM_RS06800.
- L-alanyl-L-leucine + H2O <=> L-alanine + L-leucine in the cytosol. Hydrolysis of L-alanyl-L-leucine (EC 3.4.11.23), encoded by FEM_RS02885 or FEM_RS06800.
- L-alanyl-L-threonine + H2O <=> L-alanine + L-threonine in the cytosol. Hydrolysis of L-alanyl-L-threonine (EC 3.4.11.23), encoded by FEM_RS02885 or FEM_RS06800.
- H2O + L-methionyl-L-alanine <=> L-alanine + L-methionine in the cytosol. Hydrolysis of L-methionyl-L-alanine (EC 3.4.11.23), encoded by FEM_RS02885 or FEM_RS06800.
- Glycyl-L-methionine + H2O <=> Glycine + L-methionine in the cytosol. Hydrolysis of Glycyl-L-methionine (EC 3.4.11.23), encoded by FEM_RS02885 or FEM_RS06800.
- Glycyl-L-asparagine + H2O <=> L-asparagine + Glycine in the cytosol. Hydrolysis of Glycyl-L-asparagine (EC 3.4.11.23), encoded by FEM_RS02885 or FEM_RS06800.
- Glycyl-L-aspartate + H2O <=> L-aspartate + Glycine in the cytosol. Hydrolysis of Glycyl-L-aspartate (EC 3.4.11.23), encoded by FEM_RS02885 or FEM_RS06800.
- Glycyl-L-glutamine + H2O <=> L-glutamine + Glycine in the cytosol. Hydrolysis of Glycyl-L-glutamine (EC 3.4.11.23), encoded by FEM_RS02885 or FEM_RS06800.
- Glycyl-L-glutamate + H2O <=> L-glutamate + Glycine in the cytosol. Hydrolysis of Glycyl-L-glutamate (EC 3.4.11.23), encoded by FEM_RS02885 or FEM_RS06800.
- Glycylleucine + H2O <=> Glycine + L-leucine in the cytosol. Hydrolysis of Glycylleucine (EC 3.4.11.2), encoded by FEM_RS02885 or FEM_RS06800.
- Glycylphenylalanine + H2O <=> Glycine + L-phenylalanine in the cytosol. Hydrolysis of Glycylphenylalanine (EC 3.4.11.2), encoded by FEM_RS02885 or FEM_RS06800.
- Glycylproline + H2O <=> Glycine + L-proline in the cytosol. Hydrolysis of Prolylglycine (EC 3.4.13.18), encoded by FEM_RS02885 or FEM_RS06800.
- Glycyl-L-tyrosine + H2O <=> Glycine + L-tyrosine in the cytosol. Hydrolysis of Glycyl-L-tyrosine (EC 3.4.11.23), encoded by FEM_RS02885 or FEM_RS06800.
- Gly-Cys + H2O => L-cysteine + Glycine in the cytosol. Gly-Cys aminopeptidase, encoded by FEM_RS02885 or FEM_RS06800.

Genes: FEM_RS02885, FEM_RS06800